56957.0 (lanl/friendlyNets): Valine, leucine and isoleucine degradation
Organism: Thermus oshimai
19 reactions and 19 genes.
The model file names no subsystems; reactions are grouped by the subsystem or pathway that their identifiers have in BiGG, VMH, KEGG or MetaCyc, so a group may be only a fragment of its pathway.

- Propionyl-CoA + ATP + H2CO3 -> D-methylmalonyl-CoA + ADP + Phosphate + H+ in the cytosol. Propanoyl-CoA:carbon-dioxide ligase (ADP-forming) (EC 6.4.1.3), encoded by AFV76541.1 or AFV75706.1.
- L-methylmalonyl-CoA <-> D-methylmalonyl-CoA in the cytosol. Methylmalonyl-CoA epimerase (EC 5.1.99.1), encoded by AFV76611.1.
- Dihydrolipoamide + Isobutyryl-CoA <-> CoA + S-(2-Methylpropionyl)-dihydrolipoamide in the cytosol. 2-methylpropanoyl-CoA:enzyme N6-(dihydrolipoyl)lysine S-(2-methylpropanoyl)transferase (EC 2.3.1.168), encoded by AFV77092.1.
- Lipoamide + 2-Methyl-1-hydroxypropyl-TPP <-> TPP + S-(2-Methylpropionyl)-dihydrolipoamide in the cytosol. rxn07431 (EC 1.2.4.4), encoded by AFV77095.1 and AFV77096.1.
- 3MOP + TPP + H+ -> 2-Methyl-1-hydroxybutyl-TPP + CO2 in the cytosol. rxn07434 (EC 1.2.4.4), encoded by AFV77095.1 and AFV77096.1.
- Lipoamide + 2-Methyl-1-hydroxybutyl-TPP <-> S-(2-Methylbutanoyl)-dihydrolipoamide-E + TPP in the cytosol. rxn07435 (EC 1.2.4.4), encoded by AFV77095.1 and AFV77096.1.
- 3-Methyl-1-hydroxybutyl-TPP + Lipoamide <-> S-(3-Methylbutanoyl)-dihydrolipoamide-E + TPP in the cytosol. rxn07433 (EC 1.2.4.4), encoded by AFV77095.1 and AFV77096.1.
- TPP + H+ + 3-Methyl-2-oxobutanoate -> CO2 + 2-Methyl-1-hydroxypropyl-TPP in the cytosol. rxn07430 (EC 1.2.4.4), encoded by AFV77095.1 and AFV77096.1.
- TPP + H+ + 4MOP -> CO2 + 3-Methyl-1-hydroxybutyl-TPP in the cytosol. rxn07432 (EC 1.2.4.4), encoded by AFV77095.1 and AFV77096.1.
- Isovaleryl-CoA + Dihydrolipoamide <-> CoA + S-(3-Methylbutanoyl)-dihydrolipoamide-E in the cytosol. 3-methylbutanoyl-CoA:enzyme N6-(dihydrolipoyl)lysine S-(3-methylbutanoyl)transferase (EC 2.3.1.168), encoded by AFV77092.1.
- 2-Methylbutyryl-CoA + Dihydrolipoamide <-> CoA + S-(2-Methylbutanoyl)-dihydrolipoamide-E in the cytosol. (S)-2-methylbutanoyl-CoA:enzyme N6-(dihydrolipoyl)lysine S-(2-methylbutanoyl)transferase (EC 2.3.1.168), encoded by AFV77092.1.
- L-Isoleucine + 2-Oxoglutarate <-> L-Glutamate + 3MOP in the cytosol. L-Isoleucine:2-oxoglutarate aminotransferase (EC 2.6.1.42), encoded by AFV75319.1.
- L-Valine + 2-Oxoglutarate <-> L-Glutamate + 3-Methyl-2-oxobutanoate in the cytosol. L-Valine:2-oxoglutarate aminotransferase (EC 2.6.1.42, 2.6.1.6), encoded by AFV75319.1.
- 2-Oxoglutarate + L-Leucine <-> 4MOP + L-Glutamate in the cytosol. L-Leucine:2-oxoglutarate aminotransferase (EC 2.6.1.42, 2.6.1.6, 2.6.1.67), encoded by AFV75319.1.
- Methacrylyl-CoA + H2O <-> (S)-3-Hydroxyisobutyryl-CoA in the cytosol. (S)-3-Hydroxyisobutyryl-CoA hydro-lyase (EC 4.2.1.17), encoded by AFV75836.1 or AFV77109.1 or AFV76812.1 or AFV75217.1.
- 2-methyl-3-hydroxy-butyryl-CoA <-> Tiglyl-CoA + H2O in the cytosol. (2S,3S)-3-Hydroxy-2-methylbutanoyl-CoA hydro-liase (EC 4.2.1.17), encoded by AFV75836.1 or AFV77109.1 or AFV76812.1 or AFV75217.1.
- 3-Oxo-2-methylpropanoate + L-Alanine <-> L-3-Amino-isobutyrate + Pyruvate in the cytosol. L-Alanine:3-oxopropanoate aminotransferase (EC 2.6.1.18), encoded by AFV76404.1.
- L-methylmalonyl-CoA <-> Succinyl-CoA in the cytosol. (R)-Methylmalonyl-CoA CoA-carbonylmutase (EC 5.4.99.2), encoded by AFV76306.1 or AFV76305.1 or AFV76201.1.
- Acetyl-CoA + Propionyl-CoA <-> 2-Methylacetoacetyl-CoA + CoA in the cytosol. acetyl-CoA:propanoyl-CoA 2-C-acetyltransferase (EC 2.3.1.16, 2.3.1.9), encoded by AFV76217.1 or AFV75845.1 or AFV76060.1 or AFV76558.1.